NT5032 (franciscozorrilla/melanie_screen_GEMs): Valine, leucine and isoleucine degradation
Organism: an organism or community that the file does not name
3 reactions and 2 genes.
The model file names no subsystems; reactions are grouped by the subsystem or pathway that their identifiers have in BiGG, VMH, KEGG or MetaCyc, so a group may be only a fragment of its pathway.

reaction | equation | compartment | EC | gene rule | PMID
ECOAH9ir: 2 Methylprop 2 enoyl CoA  2 Methylbut 2 enoyl CoA | H2O + Trans-2-Methylbut-2-enoyl-CoA ⇌ (S)-3-Hydroxy-2-methylbutyryl-CoA | cytosol | 4.2.1.17 | NZ_CP075979_1_2483 | -
HACD9: 3 hydroxyacyl CoA dehydrogenase  2 Methylacetoacetyl CoA | NAD+ + (S)-3-Hydroxy-2-methylbutyryl-CoA ⇌ H+ + NADH + 2-Methyl-3-acetoacetyl-CoA | cytosol | 1.1.1.35 | - | -
MACCOAT: 2-Methylacetyl-CoA thiolase | CoA + 2-Methyl-3-acetoacetyl-CoA → Acetyl-CoA + Propanoyl-CoA | cytosol | 2.3.1.9 | NZ_CP075979_1_2381 | -